One subsystem of Path2Models BMID000000141547, a genome-scale metabolic model of Bacillus subtilis subsp. subtilis str. RO-NN-1: 42 reactions and 47 genes.
The model assigns no subsystems; reactions are grouped by the KEGG pathway of their KEGG reaction, so a group may be only a fragment of its pathway. Arrows are two-way because the pipeline did not curate directions.

1. D-fructose-1,6-bisphosphate D-glyceraldehyde-3-phosphate-lyase (glycerone-phosphate-forming), EC 4.1.2.13
   D-fructofuranose 1,6-bisphosphate(4-) <=> D-glyceraldehyde 3-phosphate + glycerone phosphate  (intracellular)
   Genes: I33_3857

2. D-glyceraldehyde-3-phosphate:NAD+ oxidoreductase (phosphorylating), EC 1.2.1.12, 1.2.1.13, 1.2.1.59
   H(+) + NADH(2-) + 3-phosphonato-D-glyceroyl phosphate(4-) <=> D-glyceraldehyde 3-phosphate + NAD(+) + phosphate  (intracellular)
   Genes: I33_2959 or I33_3512

3. D-glyceraldehyde-3-phosphate aldose-ketose-isomerase, EC 5.3.1.1
   glycerone phosphate <=> D-glyceraldehyde 3-phosphate  (intracellular)
   Genes: I33_3509

4. D-glyceraldehyde-3-phosphate:NADP+ oxidoreductase (phosphorylating), EC 1.2.1.13, 1.2.1.59
   H(+) + 3-phosphonato-D-glyceroyl phosphate(4-) + NADPH <=> NADP(+) + D-glyceraldehyde 3-phosphate + phosphate  (intracellular)
   Genes: I33_2959 or I33_3512

5. Ethanol:NADP+ oxidoreductase, EC 1.1.1.1, 1.1.1.184, 1.1.1.191, 1.1.1.2, 1.1.1.21, 1.1.1.215, 1.1.1.263, 1.1.1.265, 1.1.1.283, 1.1.1.71, 1.1.1.72, 1.1.1.79, 1.1.1.91
   H(+) + NADPH + acetaldehyde <=> ethanol + NADP(+)  (intracellular)
   Genes: I33_2738

6. ethanol:NAD+ oxidoreductase, EC 1.1.1.1, 1.1.1.6, 1.1.1.71, 1.1.1.78
   H(+) + NADH(2-) + acetaldehyde <=> ethanol + NAD(+)  (intracellular)
   Genes: I33_2738

7. ethanol:cytochrome c oxidoreductase, EC 1.1.2.8
   2 H(+) + 2 ferrocytochrome c + acetaldehyde <=> 2 ferricytochrome c + ethanol  (intracellular)
   Genes: I33_2738

8. ethanol:cytochrome c oxidoreductase, EC 1.1.2.7
   2 H(+) + 2 a reduced cytochrome cL + acetaldehyde <=> ethanol + 2 Cytochrome cL  (intracellular)
   Genes: I33_2738

9. (S)-Lactate:NAD+ oxidoreductase, EC 1.1.1.27
   H(+) + NADH(2-) + pyruvate <=> (S)-lactate + NAD(+)  (intracellular)
   Genes: I33_0349

10. enzyme N6-(dihydrolipoyl)lysine:NAD+ oxidoreductase, EC 1.8.1.4
   H(+) + NADH(2-) + Enzyme N6-(lipoyl)lysine <=> dihydrolipoylprotein + NAD(+)  (intracellular)
   Genes: I33_0908 or I33_1641 or I33_2484 or I33_2174 or I33_2175 or I33_2481 or I33_2482 or I33_2483 or I33_0905 or I33_0906 or I33_0907 or I33_1638 or I33_1639 or I33_1640

11. acetyl-CoA:enzyme N6-(dihydrolipoyl)lysine S-acetyltransferase, EC 2.3.1.12
   dihydrolipoylprotein + acetyl-CoA(4-) <=> CoA + [Dihydrolipoyllysine-residue acetyltransferase] S-acetyldihydrolipoyllysine  (intracellular)
   Genes: I33_0907 or I33_1640 or I33_0905 or I33_0906 or I33_0908 or I33_1638 or I33_1639 or I33_1641 or I33_2484

12. R03270, EC 1.2.4.1
   H(+) + [Dihydrolipoyllysine-residue acetyltransferase] S-acetyldihydrolipoyllysine + Thiamine diphosphate <=> 2-Hydroxyethyl-ThPP + Enzyme N6-(lipoyl)lysine  (intracellular)
   Genes: I33_0905 or I33_0906 or I33_1638 or I33_1639 or I33_0907 or I33_0908 or I33_1640 or I33_1641 or I33_2484

13. pyruvate:thiamin diphosphate acetaldehydetransferase (decarboxylating), EC 1.2.4.1, 2.2.1.6, 4.1.1.1
   H(+) + H(+) + pyruvate + Thiamine diphosphate <=> CO(2) + 2-Hydroxyethyl-ThPP  (intracellular)
   Genes: I33_0905 or I33_0906 or I33_1638 or I33_1639 or I33_2881 or I33_2882 or I33_3730 or I33_0907 or I33_0908 or I33_1640 or I33_1641 or I33_2484

14. ATP:oxaloacetate carboxy-lyase (transphosphorylating;phosphoenolpyruvate-forming), EC 4.1.1.49
   CO(2) + ADP + phosphoenolpyruvate <=> ATP + oxaloacetate  (intracellular)
   Genes: I33_3113

15. GTP:oxaloacetate carboxy-lyase (adding GTP;phosphoenolpyruvate-forming), EC 4.1.1.32
   H(+) + oxaloacetate + GTP <=> CO(2) + GDP(2-) + phosphoenolpyruvate  (intracellular)
   Genes: I33_3113

16. pyruvate:ferredoxin 2-oxidoreductase (CoA-acetylating), EC 1.2.7.-, 1.2.7.1
   H(+) + CO(2) + reduced ferredoxin + acetyl-CoA(4-) <=> CoA + oxidized ferredoxin + pyruvate  (intracellular)
   Genes: I33_0905 or I33_0906 or I33_0907 or I33_0908 or I33_1638 or I33_1639 or I33_1640 or I33_1641 or I33_2484

17. ATP:pyruvate 2-O-phosphotransferase, EC 2.7.1.40
   pyruvate + ATP <=> H(+) + ADP + phosphoenolpyruvate  (intracellular)
   Genes: I33_2976 or I33_2333 or I33_2112 or I33_3647

18. 2-phospho-D-glycerate hydro-lyase (phosphoenolpyruvate-forming), EC 4.2.1.11
   H2O + phosphoenolpyruvate <=> 2-phospho-D-glycerate  (intracellular)
   Genes: I33_3507

19. 2-Phospho-D-glycerate 2,3-phosphomutase, EC 5.4.2.1, 5.4.2.4
   3-phospho-D-glycerate <=> 2-phospho-D-glycerate  (intracellular)
   Genes: I33_1482 or I33_3508

20. ITP:oxaloacetate carboxy-lyase (adding ITP; phosphoenolpyruvate-forming), EC 4.1.1.32, 4.1.1.49
   H(+) + CO(2) + phosphoenolpyruvate + IDP <=> ITP(3-) + oxaloacetate  (intracellular)
   Genes: I33_3113

21. ATP:D-fructose-6-phosphate 1-phosphotransferase, EC 2.7.1.11
   H(+) + D-fructofuranose 1,6-bisphosphate(4-) + ADP <=> ATP + beta-D-fructofuranose 6-phosphate(2-)  (intracellular)
   Genes: I33_2977 or I33_3854 or I33_4185

22. D-Fructose-1,6-bisphosphate 1-phosphohydrolase, EC 3.1.3.11
   H2O + D-fructofuranose 1,6-bisphosphate(4-) <=> beta-D-fructofuranose 6-phosphate(2-) + phosphate  (intracellular)
   Genes: I33_3854 or I33_4185 or I33_2977

23. alpha-D-Glucose 6-phosphate ketol-isomerase, EC 5.3.1.9
   beta-D-fructofuranose 6-phosphate(2-) <=> alpha-D-glucose 6-phosphate(2-)  (intracellular)
   Genes: I33_3226

24. Protein-N(pai)-phosphohistidine:sugar N(pai)-phosphotransferase, EC 2.7.1.69
   2 H(+) + alpha-D-glucose 6-phosphate(2-) + Protein histidine <=> D-glucopyranose + Protein N(pi)-phospho-L-histidine  (intracellular)
   Genes: I33_2283

25. Protein-N(pai)-phosphohistidine:sugar N(pai)-phosphotransferase, EC 2.7.1.69
   2 H(+) + arbutin 6-phosphate + Protein histidine <=> hydroquinone O-beta-D-glucopyranoside + Protein N(pi)-phospho-L-histidine  (intracellular)
   Genes: I33_0925 or I33_2283

26. Protein-N(pai)-phosphohistidine:sugar N(pai)-phosphotransferase, EC 2.7.1.69
   2 H(+) + salicin-6-phosphate + Protein histidine <=> salicin + Protein N(pi)-phospho-L-histidine  (intracellular)
   Genes: I33_2283

27. alpha-D-Glucose 1-phosphate 1,6-phosphomutase, EC 5.4.2.10, 5.4.2.2, 5.4.2.5, 5.4.2.6, 5.4.2.8
   alpha-D-glucose 6-phosphate(2-) <=> alpha-D-glucose 1-phosphate(2-)  (intracellular)
   Genes: I33_1058

28. alpha-D-Glucose 6-phosphate ketol-isomerase, EC 5.1.3.15, 5.3.1.9
   alpha-D-glucose 6-phosphate(2-) <=> beta-D-glucose 6-phosphate(2-)  (intracellular)
   Genes: I33_3226

29. D-glucose-6-phosphate aldose-ketose-isomerase, EC 5.3.1.9
   beta-D-fructofuranose 6-phosphate(2-) <=> beta-D-glucose 6-phosphate(2-)  (intracellular)
   Genes: I33_3226

30. ATP:beta-D-glucose 6-phosphotransferase, EC 2.7.1.1, 2.7.1.2
   H(+) + beta-D-glucose 6-phosphate(2-) + ADP <=> beta-D-glucose + ATP  (intracellular)
   Genes: I33_2567

31. Polyphosphate:D-glucose 6-phosphotransferase, EC 2.7.1.63
   beta-D-glucose + an oligophosphate <=> an oligophosphate + beta-D-glucose 6-phosphate(2-)  (intracellular)
   Genes: I33_2567

32. Polyphosphate:D-glucose 6-phosphotransferase, EC 2.7.1.63
   an oligophosphate + alpha-D-glucose <=> an oligophosphate + alpha-D-glucose 6-phosphate(2-)  (intracellular)
   Genes: I33_2567

33. ATP:alpha-D-glucose 6-phosphotransferase, EC 2.7.1.1, 2.7.1.2
   H(+) + alpha-D-glucose 6-phosphate(2-) + ADP <=> ATP + alpha-D-glucose  (intracellular)
   Genes: I33_2567

34. alpha-D-Glucose 6-phosphate phosphohydrolase, EC 3.1.3.9
   H2O + alpha-D-glucose 6-phosphate(2-) <=> phosphate + alpha-D-glucose  (intracellular)
   Genes: I33_2567

35. ADP:D-glucose 6-phosphotransferase, EC 2.7.1.147
   H(+) + AMP + alpha-D-glucose 6-phosphate(2-) <=> ADP + alpha-D-glucose  (intracellular)
   Genes: I33_2567

36. Arbutin 6-phosphate glucohydrolase, EC 3.2.1.86
   H2O + arbutin 6-phosphate <=> hydroquinone + beta-D-glucose 6-phosphate(2-)  (intracellular)
   Genes: I33_0392 or I33_0672 or I33_4012 or I33_4084 or I33_4176

37. Salicin 6-phosphate glucohydrolase, EC 3.2.1.86
   H2O + salicin-6-phosphate <=> salicyl alcohol + beta-D-glucose 6-phosphate(2-)  (intracellular)
   Genes: I33_0392 or I33_0672 or I33_4012 or I33_4084 or I33_4176

38. ADP:D-glucose 6-phosphotransferase, EC 2.7.1.147
   H(+) + AMP + beta-D-glucose 6-phosphate(2-) <=> beta-D-glucose + ADP  (intracellular)
   Genes: I33_2567

39. ADP:D-fructose-6-phosphate 1-phosphotransferase, EC 2.7.1.146
   H(+) + AMP + D-fructofuranose 1,6-bisphosphate(4-) <=> ADP + beta-D-fructofuranose 6-phosphate(2-)  (intracellular)
   Genes: I33_2977 or I33_3854 or I33_4185

40. ATP:3-phospho-D-glycerate 1-phosphotransferase, EC 2.7.2.3
   3-phosphonato-D-glyceroyl phosphate(4-) + ADP <=> 3-phospho-D-glycerate + ATP  (intracellular)
   Genes: I33_3510

41. Acetate:CoA ligase (AMP-forming), EC 6.2.1.1
   diphosphate(3-) + AMP + acetyl-CoA(4-) <=> CoA + acetate + ATP  (intracellular)
   Genes: I33_3008 or I33_3022

42. Acetate:CoA ligase (ADP-forming), EC 6.2.1.13
   CoA + acetate + ATP <=> acetyl-CoA(4-) + ADP + phosphate  (intracellular)
   Genes: I33_3008 or I33_3022

Subsystem: Glycolysis / Gluconeogenesis